TAURINE AND HYPOTAURINE METABOLISM in an organism or community that the file does not name
Subsystem of AUG25_reduced_model_CF_WT_P6_Bio141 (LewisLabUCSD/iCHO3K), a genome-scale metabolic model of an organism or community that the file does not name. It holds 4 reactions and 5 genes.

1. cysteinesulfinic acid oxidase
   o2 + 2 3-sulfino-l-alanine => 2 l-cysteate  (cytosol)

2. 3-Sulfino-L-alanine carboxy-lyase, reversible
   H+ + 3-sulfino-l-alanine <=> co2 + hypotaurine; 2-aminoethanesulfinic acid  (cytosol)
   Genes: Gadl1 or Gad1 or Gad2

3. Cysteamine dioxygenase, EC 1.13.11.19
   o2 + cysteamine => H+ + hypotaurine; 2-aminoethanesulfinic acid  (cytosol)
   Genes: LOC113833430

4. taurine transport (sodium symport) (cytosol to peroxisome)
   2 sodium [cytosol] + chloride [cytosol] + taurine c2h7no3s [cytosol] <=> 2 sodium [peroxisome] + chloride [peroxisome] + taurine c2h7no3s [peroxisome]
   Genes: Slc6a6